Inorganic Ion Transport and Metabolism in an organism or community that the file does not name
Subsystem of 6C06 (sirno/niche_expansion_data), a genome-scale metabolic model of an organism or community that the file does not name. It holds 39 reactions and 50 genes.
The model file names no subsystems; reactions are grouped by the subsystem or pathway that their identifiers have in BiGG, VMH, KEGG or MetaCyc, so a group may be only a fragment of its pathway.

1. Arsenate reductase, EC 1.20.4.1
   Arsenate + 2 Reduced glutathione → Arsenite + Oxidized glutathione + H2O  (cytosol)
   Genes: SEED_fig_67572_6_peg_390

2. Calcium / sodium antiporter (1:1)
   Calcium [cytosol] + Sodium [periplasm] ⇌ Sodium [cytosol] + Calcium [periplasm]
   Genes: SEED_fig_67572_6_peg_2295

3. Chloride transport out via proton antiport (2:1) (periplasm)
   H+ [cytosol] + 2 Chloride [periplasm] → 2 Chloride [cytosol] + H+ [periplasm]
   Genes: SEED_fig_67572_6_peg_2868 or SEED_fig_67572_6_peg_869

4. Cuprous Oxidase (Cu+1), EC 1.16.3
   4 Cu+ + 4 H+ + O2 → 4 Cu2+ + 2 H2O  (periplasm)

5. Cyanide sulfurtransferase (periplasmic), EC 2.8.1.1
   Hydrogen cyanide + Thiosulfate → H+ + Sulfite + Thiocyanate  (periplasm)
   Genes: SEED_fig_67572_6_peg_2966

6. FMNH2-dependent monooxygenase (methanesulfonate), EC 1.14.14.5
   Reduced FMN + Methanesulfonate + O2 → Formaldehyde + FMN + H+ + H2O + Sulfite  (cytosol)

7. Iron (III) transport via ABC system (periplasm to cytoplasm), EC 3.6.3.30
   ATP [cytosol] + H2O [cytosol] + Fe3+ [periplasm] → ADP [cytosol] + Fe3+ [cytosol] + H+ [cytosol] + Phosphate [cytosol]
   Genes: (SEED_fig_67572_6_peg_1622 and SEED_fig_67572_6_peg_1623) or (SEED_fig_67572_6_peg_1622 and SEED_fig_67572_6_peg_1623 and SEED_fig_67572_6_peg_1624)

8. Iron transport from ferric-dicitrate via ABC system (periplasm)
   ATP [cytosol] + H2O [cytosol] + Fe(III)dicitrate [periplasm] → ADP [cytosol] + 2 Citrate [cytosol] + Fe3+ [cytosol] + H+ [cytosol] + Phosphate [cytosol]
   Genes: SEED_fig_67572_6_peg_1877 or (SEED_fig_67572_6_peg_1877 and SEED_fig_67572_6_peg_1878)

9. Fe-enterobactin transport via ABC system (periplasm), EC 3.6.3.34
   ATP [cytosol] + H2O [cytosol] + Fe-enterobactin [periplasm] → ADP [cytosol] + Fe-enterobactin [cytosol] + H+ [cytosol] + Phosphate [cytosol]

10. Fe-enterobactin reduction (Fe(III)-unloading)
   2 Fe-enterobactin + Reduced riboflavin → 2 Enterochelin + 2 Fe2+ + 2 H+ + Riboflavin  (cytosol)

11. Iron (Fe+2) transport out via proton antiport (periplasm)
   Fe2+ [cytosol] + H+ [periplasm] → H+ [cytosol] + Fe2+ [periplasm]
   Genes: SEED_fig_67572_6_peg_1766

12. Iron (II) transport via ABC system (periplasm)
   ATP [cytosol] + H2O [cytosol] + Fe2+ [periplasm] → ADP [cytosol] + Fe2+ [cytosol] + H+ [cytosol] + Phosphate [cytosol]
   Genes: SEED_fig_67572_6_peg_204 or SEED_fig_67572_6_peg_2272

13. Enterochelin transport (secretion periplasm)
   Enterochelin [periplasm] + H+ [periplasm] → H+ [cytosol] + Enterochelin [extracellular space]
   Genes: SEED_fig_67572_6_peg_2579

14. Mercury (Hg+2) transport out via proton antiport (periplasm)
   Hg2+ [cytosol] + H+ [periplasm] → H+ [cytosol] + Hg2+ [periplasm]
   Genes: SEED_fig_67572_6_peg_1766

15. Magnesium (Mg+2) ABC transporter (ubtake, periplasm), EC 3.6.3.2
   ATP [cytosol] + H2O [cytosol] + Magnesium [periplasm] → ADP [cytosol] + H+ [cytosol] + Magnesium [cytosol] + Phosphate [cytosol]
   Genes: SEED_fig_67572_6_peg_560

16. Molybdate transport via ABC system (periplasm), EC 3.6.3.29
   ATP [cytosol] + H2O [cytosol] + Molybdate [periplasm] → ADP [cytosol] + H+ [cytosol] + Molybdate [cytosol] + Phosphate [cytosol]
   Genes: SEED_fig_67572_6_peg_2534 or SEED_fig_67572_6_peg_745 or SEED_fig_67572_6_peg_746 or SEED_fig_67572_6_peg_860

17. Sodium proton antiporter (H:NA is 2) (periplasm)
   Sodium [cytosol] + 2 H+ [periplasm] → 2 H+ [cytosol] + Sodium [periplasm]
   Genes: SEED_fig_67572_6_peg_2419

18. Sodium transport out via proton antiport (cytoplasm to periplasm)
   Sodium [cytosol] + H+ [periplasm] → H+ [cytosol] + Sodium [periplasm]
   Genes: SEED_fig_67572_6_peg_1448 or SEED_fig_67572_6_peg_1450 or SEED_fig_67572_6_peg_2092 or SEED_fig_67572_6_peg_3255 or SEED_fig_67572_6_peg_911

19. Ammonia reversible transport (periplasm)
   Ammonium [periplasm] ⇌ Ammonium [cytosol]
   Genes: none (spontaneous)

20. NO transport (diffusion)
   Nitric oxide [periplasm] ⇌ Nitric oxide [cytosol]
   Genes: none (spontaneous)

21. O2 transport via diffusion (periplasm)
   O2 [periplasm] ⇌ O2 [cytosol]
   Genes: none (spontaneous)

22. Phosphate transport via ABC system (uptake, periplasm), EC 3.6.3.27
   ATP [cytosol] + H2O [cytosol] + Phosphate [periplasm] → ADP [cytosol] + H+ [cytosol] + 2 Phosphate [cytosol]
   Genes: SEED_fig_67572_6_peg_35 or (SEED_fig_67572_6_peg_2985 and SEED_fig_67572_6_peg_2986 and SEED_fig_67572_6_peg_2987 and SEED_fig_67572_6_peg_332)

23. Salmochelin S4 Fe III transport via ABC system periplasm
   ATP [cytosol] + H2O [cytosol] + Salmochelin-S4-Fe-III [periplasm] → ADP [cytosol] + H+ [cytosol] + Phosphate [cytosol] + Salmochelin-S4-Fe-III [cytosol]
   Genes: SEED_fig_67572_6_peg_2336 and SEED_fig_67572_6_peg_2338 and SEED_fig_67572_6_peg_2340

24. Salmochelin S4 Fe III reduction Fe III unloading
   Reduced riboflavin + 2 Salmochelin-S4-Fe-III → 2 Fe2+ + 2 H+ + Riboflavin + 2 Salmochelin-S4  (cytosol)

25. Salmochelin S4 transport secretion periplasm
   H+ [periplasm] + Salmochelin-S4 [periplasm] → H+ [cytosol] + Salmochelin-S4 [extracellular space]

26. Sulfate transport via ABC system (periplasm), EC 3.6.3.25
   ATP [cytosol] + H2O [cytosol] + Sulfate [periplasm] → ADP [cytosol] + H+ [cytosol] + Phosphate [cytosol] + Sulfate [cytosol]
   Genes: SEED_fig_67572_6_peg_2534 or SEED_fig_67572_6_peg_745 or SEED_fig_67572_6_peg_860

27. Thiosulfate transport via ABC system (periplasm), EC 3.6.3.25
   ATP [cytosol] + H2O [cytosol] + Thiosulfate [periplasm] → ADP [cytosol] + H+ [cytosol] + Phosphate [cytosol] + Thiosulfate [cytosol]
   Genes: SEED_fig_67572_6_peg_2534 or SEED_fig_67572_6_peg_860

28. Cadmium (Cd+2) transport out via proton antiport (periplasm)
   Cadmium [cytosol] + H+ [periplasm] → H+ [cytosol] + Cadmium [periplasm]
   Genes: SEED_fig_67572_6_peg_1766

29. Cadmium (+2) transport in via permease (no H+)
   Cadmium [periplasm] → Cadmium [cytosol]

30. Cobalt II transport via ABC system periplasm I
   ATP [cytosol] + H2O [cytosol] + Co2+ [periplasm] → ADP [cytosol] + Co2+ [cytosol] + H+ [cytosol] + Phosphate [cytosol]
   Genes: SEED_fig_67572_6_peg_2493 and SEED_fig_67572_6_peg_2496

31. Cobalt (Co+2) transport out via proton antiport (periplasm)
   Co2+ [cytosol] + H+ [periplasm] → H+ [cytosol] + Co2+ [periplasm]
   Genes: SEED_fig_67572_6_peg_1766

32. Potassium transport in via proton symport (periplasm)
   H+ [periplasm] + Potassium [periplasm] → H+ [cytosol] + Potassium [cytosol]
   Genes: SEED_fig_67572_6_peg_1808 or SEED_fig_67572_6_peg_1872 or SEED_fig_67572_6_peg_3011 or SEED_fig_67572_6_peg_3150 or (SEED_fig_67572_6_peg_2396 and SEED_fig_67572_6_peg_3011) or (SEED_fig_67572_6_peg_2396 and SEED_fig_67572_6_peg_3150) or (SEED_fig_67572_6_peg_3011 and SEED_fig_67572_6_peg_3150) or (SEED_fig_67572_6_peg_2396 and SEED_fig_67572_6_peg_3011 and SEED_fig_67572_6_peg_3150)

33. Potassium transport out via proton antiport (periplasm)
   Potassium [cytosol] + H+ [periplasm] → H+ [cytosol] + Potassium [periplasm]
   Genes: SEED_fig_67572_6_peg_1099 or SEED_fig_67572_6_peg_1600 or SEED_fig_67572_6_peg_2092 or SEED_fig_67572_6_peg_3255 or SEED_fig_67572_6_peg_911

34. Manganese (Mn+2) transport out via proton antiport (periplasm)
   Mn2+ [cytosol] + H+ [periplasm] → H+ [cytosol] + Mn2+ [periplasm]
   Genes: SEED_fig_67572_6_peg_1766

35. Manganese Mn2 transport via ABC system periplasm, EC 3.6.3.35
   ATP [cytosol] + H2O [cytosol] + Mn2+ [periplasm] → ADP [cytosol] + H+ [cytosol] + Mn2+ [cytosol] + Phosphate [cytosol]
   Genes: SEED_fig_67572_6_peg_47

36. Nickle (Ni+2) transport out via proton antiport (periplasm)
   Nickel [cytosol] + H+ [periplasm] → H+ [cytosol] + Nickel [periplasm]
   Genes: SEED_fig_67572_6_peg_1766

37. Nickel transport via ABC system (uptake, periplasm), EC 3.6.3.24
   ATP [cytosol] + H2O [cytosol] + Nickel [periplasm] → ADP [cytosol] + H+ [cytosol] + Nickel [cytosol] + Phosphate [cytosol]
   Genes: SEED_fig_67572_6_peg_2754 or (SEED_fig_67572_6_peg_2493 and SEED_fig_67572_6_peg_2496) or (SEED_fig_67572_6_peg_2495 and SEED_fig_67572_6_peg_2496)

38. Zinc (Zn+2) transport out via proton antiport (periplasm)
   Zinc [cytosol] + H+ [periplasm] → H+ [cytosol] + Zinc [periplasm]
   Genes: SEED_fig_67572_6_peg_1766

39. Zinc (Zn+2) transport via ABC system (periplasm), EC 3.6.3.5
   ATP [cytosol] + H2O [cytosol] + Zinc [periplasm] → ADP [cytosol] + H+ [cytosol] + Phosphate [cytosol] + Zinc [cytosol]
   Genes: SEED_fig_67572_6_peg_2267 or SEED_fig_67572_6_peg_47 or (SEED_fig_67572_6_peg_2266 and SEED_fig_67572_6_peg_2267) or (SEED_fig_67572_6_peg_2267 and SEED_fig_67572_6_peg_2268) or (SEED_fig_67572_6_peg_48 and SEED_fig_67572_6_peg_49)

Genes: SEED_fig_67572_6_peg_390, SEED_fig_67572_6_peg_2295, SEED_fig_67572_6_peg_1766, SEED_fig_67572_6_peg_2868, SEED_fig_67572_6_peg_869, SEED_fig_67572_6_peg_2493, SEED_fig_67572_6_peg_2496, SEED_fig_67572_6_peg_2966, SEED_fig_67572_6_peg_204, SEED_fig_67572_6_peg_2272, SEED_fig_67572_6_peg_1622, SEED_fig_67572_6_peg_1623, SEED_fig_67572_6_peg_1624, SEED_fig_67572_6_peg_1877, SEED_fig_67572_6_peg_1878, SEED_fig_67572_6_peg_2579, SEED_fig_67572_6_peg_1808, SEED_fig_67572_6_peg_1872, SEED_fig_67572_6_peg_3011, SEED_fig_67572_6_peg_3150, SEED_fig_67572_6_peg_2396, SEED_fig_67572_6_peg_1099, SEED_fig_67572_6_peg_1600, SEED_fig_67572_6_peg_2092, SEED_fig_67572_6_peg_3255, SEED_fig_67572_6_peg_911, SEED_fig_67572_6_peg_560, SEED_fig_67572_6_peg_47, SEED_fig_67572_6_peg_2534, SEED_fig_67572_6_peg_745, SEED_fig_67572_6_peg_746, SEED_fig_67572_6_peg_860, SEED_fig_67572_6_peg_2419, SEED_fig_67572_6_peg_1448, SEED_fig_67572_6_peg_1450, SEED_fig_67572_6_peg_2754, SEED_fig_67572_6_peg_2495, SEED_fig_67572_6_peg_35, SEED_fig_67572_6_peg_2985, SEED_fig_67572_6_peg_2986, SEED_fig_67572_6_peg_2987, SEED_fig_67572_6_peg_332, SEED_fig_67572_6_peg_2336, SEED_fig_67572_6_peg_2338, SEED_fig_67572_6_peg_2340, SEED_fig_67572_6_peg_2267, SEED_fig_67572_6_peg_2266, SEED_fig_67572_6_peg_2268, SEED_fig_67572_6_peg_48, SEED_fig_67572_6_peg_49